Starch and sucrose metabolism in an organism or community that the file does not name
Subsystem of Mergem of iBsu1103v2 translated to bigg (mergem v1.1.0) (felipeg210303/GEMcompare), a genome-scale metabolic model of an organism or community that the file does not name. It holds 4 reactions and 3 genes.
The model file names no subsystems; reactions are grouped by the subsystem or pathway that their identifiers have in BiGG, VMH, KEGG or MetaCyc, so a group may be only a fragment of its pathway.

1. alpha,alpha-Trehalose:orthophosphate beta-D-glucosyltransferase (rxn01966), EC 2.4.1.64
   Phosphate_HO4P + H+_H + TRHL_C12H22O11 <=> D-Glucose_C6H12O6 + beta-D-Glucose 1-phosphate  (cytosol)
   Genes: peg.3463

2. Maltoseorthophosphate 1-beta-D-glucosyltransferase (MPL), EC 2.4.1.8
   Phosphate_HO4P + H+_H + Maltose_C12H22O11 <=> D-Glucose_C6H12O6 + beta-D-Glucose 1-phosphate  (cytosol)
   Genes: peg.3463

3. Maltose-6'-phosphate 6-phosphoglucohydrolase (R_MAL6PG), EC 3.2.1.122
   H2O_H2O + maltose-6-phosphate_C12H22O14P <=> D-Glucose_C6H12O6 + D-glucose-6-phosphate_C6H12O9P  (cytosol)
   Genes: peg.818

4. UDPglucose pyrophosphohydrolase (R_r0093), EC 3.6.1.8
   H2O_H2O + UDP-glucose_C15H22N2O17P2 => Glucose-1-phosphate_C6H12O9P + UMP_C9H12N2O9P  (cytosol)
   Genes: peg.3243

Genes: peg.3463, peg.818, peg.3243